One subsystem of SRR9274897.asm1 (Gibbons-Lab/2021_microbiome_course_data), a genome-scale metabolic model of an organism or community that the file does not name: 4 reactions and 2 genes.
The model file names no subsystems; reactions are grouped by the subsystem or pathway that their identifiers have in BiGG, VMH, KEGG or MetaCyc, so a group may be only a fragment of its pathway.

- GDP-D-mannose + H2O + 2 NAD+ => GDP D mannuronate + 3 H+ + 2 NADH in the cytosol. GDP mannose 6 dehydrogenase, encoded by k141_19_14.
- 5 GDP D mannuronate [cytosol] + H2O [cytosol] => 5 GDP [cytosol] + 5 H+ [periplasm] + Prealginate KT2440 beta 1 4 linked copolymers of beta D mannuronic acid 5 units [periplasm]. Prealginate biosynthesis from KT2440, no gene assigned.
- 5 Acetyl-CoA [cytosol] + Prealginate KT2440 beta 1 4 linked copolymers of beta D mannuronic acid 5 units [periplasm] => Alginate 5 units of D mannuronate completelly acetylated [periplasm] + 5 CoA [cytosol]. O Acetylation of Alginate  5 units   acetyl coa dependent, encoded by k141_115_83.
- Alginate 5 units of D mannuronate completelly acetylated [periplasm] => Alginate 5 units of D mannuronate completelly acetylated [extracellular space]. Alginate secretion  AlgE dependent, no gene assigned.

Subsystem: Alginate biosynthesis